AGORA2 Bifidobacterium longum subsp longum 1 6B: Fatty acid oxidation
Organism: Bifidobacterium longum subsp longum 1 6B
6 reactions and 6 genes.

- H2O + O-Acylcarnitine ⇌ R total + L-Carnitine + H+ in the cytosol. O-Acylcarnitine acylhydrolase, encoded by WP_007056307.1.
- acyl carrier protein + Acetyl-CoA ⇌ Acetyl-ACP + CoA in the cytosol. Acetyl Coenzyme A Acp Transacylase (EC 2.3.1.38), no gene assigned.
- (S)-3-Hydroxyacyl-CoA + NAD+ ⇌ 3-Oxoacyl-CoA + H+ + NADH in the cytosol. (3S)-3-Hydroxyacyl-CoA:NAD+ oxidoreductase, encoded by HMPREF1313_RS06790 or WP_012471763.1.
- 3-Hydroxybutanoyl-CoA + NADP+ ⇌ Acetoacetyl-CoA + 2 H+ + NADPH in the cytosol. (S)-3-Hydroxybutanoyl-CoA:NADP+ oxidoreductase, encoded by WP_050491735.1.
- acyl carrier protein + Malonyl-CoA ⇌ CoA + Malonyl-[acyl-carrier protein] in the cytosol. Malonyl Coenzyme A-Acp Transacylase (EC 2.3.1.85), no gene assigned.
- O2 + Palmitoyl-CoA (n-C16:0CoA) + All-trans-Retinol → Retinyl Palmitate + CoA + H2O in the cytosol. Palmitoyl-CoA:retinol O-acyltransferase, encoded by WP_007052029.1 or HMPREF1313_RS07750.

Genes: WP_007056307.1, HMPREF1313_RS06790, WP_012471763.1, WP_050491735.1, WP_007052029.1, HMPREF1313_RS07750